Starch and sucrose metabolism in Patescibacteria group bacterium UBA1441
Subsystem of 1948775.0 (lanl/friendlyNets), a genome-scale metabolic model of Patescibacteria group bacterium UBA1441. It holds 4 reactions and 4 genes.
The model file names no subsystems; reactions are grouped by the subsystem or pathway that their identifiers have in BiGG, VMH, KEGG or MetaCyc, so a group may be only a fragment of its pathway.

- Maltose + Phosphate <-> beta-D-Glucose 1-phosphate + D-Glucose in the cytosol. Maltose:phosphate 1-beta-D-glucosyltransferase (EC 2.4.1.8), encoded by MDA3840234.1.
- CELB + H2O -> 2 D-Glucose in the cytosol. cellobiose glucohydrolase (EC 3.2.1.21, 3.2.1.74), encoded by MDA3840551.1.
- Sucrose + Phosphate <-> D-Fructose + Glucose-1-phosphate in the cytosol. sucrose:phosphate alpha-D-glucosyltransferase (EC 2.4.1.7), encoded by MDA3840751.1.
- ATP + Glucose-1-phosphate -> ADPglucose + PPi in the cytosol. ATP:alpha-D-glucose-1-phosphate adenylyltransferase (EC 2.7.7.27), encoded by MDA3839982.1.

Genes: MDA3839982.1, MDA3840234.1, MDA3840551.1, MDA3840751.1